Cardiolipin Biosynthesis CL(18:3(6Z,9Z,12Z)/18:3(9Z,12Z,15Z)/20:3(8Z,11Z,14Z)/20:3(8Z,11Z,14Z)) (SMP0086442, PW087461)

Organism: Caenorhabditis elegans
Category: Metabolic

Summary:
Cardiolipin (CL) is an important component of the inner mitochondrial membrane where it constitutes about 20% of the total lipid composition. It is essential for the optimal function of numerous enzymes that are involved in mitochondrial energy metabolism (Wikipedia). Cardiolipin biosynthesis occurs mainly in the mitochondria, but there also exists an alternative synthesis route for CDP-diacylglycerol that takes place in the endoplasmic reticulum. This second route may supplement this pathway. All membrane-localized enzymes are coloured dark green in the image. First, dihydroxyacetone phosphate (or glycerone phosphate) from glycolysis is used by the cytosolic enzyme glycerol-3-phosphate dehydrogenase [NAD(+)] to synthesize sn-glycerol 3-phosphate. Second, the mitochondrial outer membrane enzyme glycerol-3-phosphate acyltransferase esterifies an acyl-group to the sn-1 position of sn-glycerol 3-phosphate to form 1-acyl-sn-glycerol 3-phosphate (lysophosphatidic acid or LPA). Third, the enzyme 1-acyl-sn-glycerol-3-phosphate acyltransferase converts LPA into phosphatidic acid (PA or 1,2-diacyl-sn-glycerol 3-phosphate) by esterifying an acyl-group to the sn-2 position of the glycerol backbone. PA is then transferred to the inner mitochondrial membrane to continue cardiolipin synthesis. Fourth, magnesium-dependent phosphatidate cytidylyltransferase catalyzes the conversion of PA into CDP-diacylglycerol. Fifth, CDP-diacylglycerol--glycerol-3-phosphate 3-phosphatidyltransferase synthesizes phosphatidylglycerophosphate (PGP). Sixth, phosphatidylglycerophosphatase and protein-tyrosine phosphatase dephosphorylates PGP to form phosphatidylglycerol (PG). Last, cardiolipin synthase catalyzes the synthesis of cardiolipin by transferring a phosphatidyl group from a second CDP-diacylglycerol to PG.

Reactions:
1. NADH + Dihydroxyacetone phosphate + Hydrogen Ion => NAD + Glycerol 3-phosphate; catalysed by Glycerol-3-phosphate dehydrogenase [NAD(+)], cytoplasmic (gpdh-2)
2. gamma-Linolenoyl-CoA + Glycerol 3-phosphate => Coenzyme A + LPA(18:3(6Z,9Z,12Z)/0:0); catalysed by Probable glycerol-3-phosphate acyltransferase, mitochondrial (acl-6)
3. alpha-Linolenoyl-CoA + LPA(18:3(6Z,9Z,12Z)/0:0) => Coenzyme A + PA(18:3(6Z,9Z,12Z)/18:3(9Z,12Z,15Z)); catalysed by Putative 1-acyl-sn-glycerol-3-phosphate acyltransferase acl-1 (acl-1)
4. Transport: PA(18:3(6Z,9Z,12Z)/18:3(9Z,12Z,15Z)) [Mitochondrial Outer Membrane] => PA(18:3(6Z,9Z,12Z)/18:3(9Z,12Z,15Z)) [Mitochondrial Inner Membrane]
5. Cytidine triphosphate + PA(18:3(6Z,9Z,12Z)/18:3(9Z,12Z,15Z)) => CDP-DG(18:3(6Z,9Z,12Z)/18:3(9Z,12Z,15Z)) + Pyrophosphate; catalysed by Phosphatidate cytidylyltransferase (cdgs-1); EC 2.7.7.41
6. CDP-DG(18:3(6Z,9Z,12Z)/18:3(9Z,12Z,15Z)) + Glycerol 3-phosphate => Cytidine monophosphate + PGP(18:3(6Z,9Z,12Z)/18:3(9Z,12Z,15Z)); catalysed by CDP-diacylglycerol--glycerol-3-phosphate 3-phosphatidyltransferase (pgs-1); EC 2.7.8.5
7. Water + PGP(18:3(6Z,9Z,12Z)/18:3(9Z,12Z,15Z)) => PG(18:3(6Z,9Z,12Z)/18:3(9Z,12Z,15Z)) + Phosphate; catalysed by Uncharacterized protein (F13D11.3)
8. PG(18:3(6Z,9Z,12Z)/18:3(9Z,12Z,15Z)) + CDP-DG(20:3(8Z,11Z,14Z)/20:3(8Z,11Z,14Z)) => Cytidine monophosphate + CL(18:3(6Z,9Z,12Z)/18:3(9Z,12Z,15Z)/20:3(8Z,11Z,14Z)/20:3(8Z,11Z,14Z)); catalysed by Probable cardiolipin synthase (CMP-forming) (crls-1)

Linked pathways:
Glycolysis via Dihydroxyacetone phosphate

Proteins:
Probable glycerol-3-phosphate dehydrogenase 2 (gpdh-2, P34517); Probable cardiolipin synthase (CMP-forming) (crls-1, O01916); Uncharacterized protein (F13D11.3, Q19388); CDP-diacylglycerol--glycerol-3-phosphate 3-phosphatidyltransferase (pgs-1, Q9BL79); Phosphatidate cytidylyltransferase (cdgs-1, P53439); Putative 1-acyl-sn-glycerol-3-phosphate acyltransferase acl-1 (acl-1, Q93841); Probable glycerol-3-phosphate acyltransferase, mitochondrial (acl-6, Q22949)

Metabolites:
CDP-DG(18:3(6Z,9Z,12Z)/18:3(9Z,12Z,15Z)); CDP-DG(20:3(8Z,11Z,14Z)/20:3(8Z,11Z,14Z)); CL(18:3(6Z,9Z,12Z)/18:3(9Z,12Z,15Z)/20:3(8Z,11Z,14Z)/20:3(8Z,11Z,14Z)); Coenzyme A; Cytidine monophosphate; Cytidine triphosphate; Dihydroxyacetone phosphate; Glycerol 3-phosphate; Hydrogen Ion; LPA(18:3(6Z,9Z,12Z)/0:0); NAD; NADH; PA(18:3(6Z,9Z,12Z)/18:3(9Z,12Z,15Z)); PG(18:3(6Z,9Z,12Z)/18:3(9Z,12Z,15Z)); PGP(18:3(6Z,9Z,12Z)/18:3(9Z,12Z,15Z)); Phosphate; Pyrophosphate; Water; alpha-Linolenoyl-CoA; gamma-Linolenoyl-CoA